One subsystem of AGORA2 Escherichia coli KTE6, a genome-scale metabolic model of Escherichia coli KTE6, version 2.01: 16 reactions and 19 genes.

reaction | equation | compartment | EC | gene rule | PMID
ATP:2-deoxy-5-hydroxymethylcytidine-5-diphosphate phosphotransferase | 2-Deoxy-5-hydroxymethylcytidine-5-diphosphate + ATP <-> 2-Deoxy-5-hydroxymethylcytidine-5-triphosphate + ADP | cytosol | - | WP_000963841.1 | -
Cytosine Deaminase | cytosine + H2O + H+ -> Ammonium + uracil | cytosol | 3.5.4.1 | WCG_RS12135 or WP_001295811.1 | -
Pyrimidine-Nucleoside Phosphorylase (Uracil) | phosphate + Uridine <-> alpha-D-Ribose 1-phosphate + uracil | cytosol | 2.4.2.2, 2.4.2.3 | WCG_RS16900 or WP_000045178.1 | -
dCTP aminohydrolase (dUMP-forming) | dCTP + 2 H2O -> dUMP + Ammonium + Diphosphate | cytosol | - | WCG_RS02280 or WP_000553553.1 | -
5-Nucleotidase (dUMP) | dUMP + H2O -> Deoxyuridine + phosphate | cytosol | 3.1.3.5, 3.1.3.89 | (WCG_RS16340 or WCG_RS11505) or WCG_RS23180 | -
Dihydropyrimidinase (5, 6-Dihydrouracil) | 5,6-dihydrouracil + H2O -> N-carbamoyl-beta-alaninate + H+ | cytosol | 3.5.2.2 | WCG_RS15110 | -
Dihydropyrimidinase (Dihydrothymine) | 5,6-dihydrothymine + H2O -> 3-Ureidoisobutyrate + H+ | cytosol | 3.5.2.2 | WCG_RS15110 | -
DUTP Diphosphatase | dUTP + H2O -> dUMP + H+ + Diphosphate | cytosol | 3.6.1.-, 3.6.1.23, 3.6.1.9 | (WCG_RS18170 or WP_000976070.1) or (WP_000892317.1 or WCG_RS21030 or WP_001296428.1) | -
5-Methylcytosine aminohydrolase | 5-Methylcytosine + H2O + H+ -> Ammonium + Thymine | cytosol | 3.5.4.1 | WCG_RS12135 or WP_001295811.1 | -
Thymidine Phosphorylase | phosphate + Thymidine <-> 2-Deoxy-D-ribose 1-phosphate + Thymine | cytosol | 2.4.2.2, 2.4.2.4 | WCG_RS13985 or WP_000477800.1 | -
5-Nucleotidase (UMP) | H2O + UMP -> phosphate + Uridine | cytosol | 3.1.3.5 | WCG_RS11505 or WCG_RS16340 | -
5-Nucleotidase (dCMP) | dCMP + H2O -> Deoxycytidine + phosphate | cytosol | 3.1.3.5, 3.1.3.89 | WCG_RS16340 or WCG_RS11505 | -
Deoxycytidine Deaminase | Deoxycytidine + H2O + H+ -> Deoxyuridine + Ammonium | cytosol | 3.5.4.5 | (WP_000553553.1 or WCG_RS02280) or WCG_RS11265 | -
5-Nucleotidase (CMP) | CMP + H2O -> Cytidine + phosphate | cytosol | 3.1.3.5, 3.1.3.91 | WCG_RS16340 or WCG_RS11505 | -
Cytidine Deaminase | Cytidine + H2O + H+ -> Ammonium + Uridine | cytosol | 3.5.4.5 | (WCG_RS02280 or WP_000553553.1) or WCG_RS11265 | -
5-Nucleotidase (dTMP) | dTMP + H2O -> phosphate + Thymidine | cytosol | 3.1.3.35, 3.1.3.5, 3.1.3.89 | WCG_RS11505 or WCG_RS16340 | -

Genes: WP_000963841.1, WCG_RS12135, WP_001295811.1, WCG_RS02280, WP_000553553.1, WCG_RS11265, WCG_RS15110, WCG_RS18170, WP_000976070.1, WP_000892317.1, WCG_RS21030, WP_001296428.1, WCG_RS16340, WCG_RS11505, WCG_RS23180, WCG_RS16900, WP_000045178.1, WCG_RS13985, WP_000477800.1

Subsystem: Pyrimidine catabolism